A KEGG organism pathway
Organism: Aggregatibacter actinomycetemcomitans ANH9381 (Prokaryotes > Bacteria > other Gammaproteobacteria > Aggregatibacter)
Projected from a reference pathway through KEGG orthologs, so not all of it need apply to this organism.
Only part of this genome's gene assignments is listed here.

Reaction sequence 1:
1) D-Galactose <=> alpha-D-Galactose (R10619, EC 5.1.3.3). Catalysed by aldose 1-epimerase: ANH9381_1176.
2) alpha-D-Galactose => alpha-D-Galactose 1-phosphate. ATP + alpha-D-Galactose <=> ADP + alpha-D-Galactose 1-phosphate (R01092, EC 2.7.1.6). Catalysed by galactokinase: ANH9381_1175.
3) alpha-D-Galactose 1-phosphate + UDP-glucose <=> UDP-alpha-D-galactose + D-Glucose 1-phosphate. UDP-glucose + alpha-D-Galactose 1-phosphate <=> D-Glucose 1-phosphate + UDP-alpha-D-galactose (R00955, EC 2.7.7.12). Catalysed by UDPglucose--hexose-1-phosphate uridylyltransferase: ANH9381_1174.
4) UDP-alpha-D-galactose <=> UDP-glucose. UDP-glucose <=> UDP-alpha-D-galactose (R00291, EC 5.1.3.2). Catalysed by UDP-glucose 4-epimerase: ANH9381_1499.

Further reactions:
* D-Tagatose 6-phosphate <=> D-Tagatose 1,6-bisphosphate. D-Tagatose 6-phosphate + ATP <=> D-Tagatose 1,6-bisphosphate + ADP (R03236, EC 2.7.1.11). Catalysed by 6-phosphofructokinase 1: ANH9381_0141.
* D-Tagatose 1,6-bisphosphate <=> Glycerone phosphate + D-Glyceraldehyde 3-phosphate (R01069, EC 4.1.2.40). Catalysed by tagatose 1,6-diphosphate aldolase: ANH9381_1623; D-tagatose-1,6-bisphosphate aldolase subunit GatZ/KbaZ: ANH9381_1624.
* D-Tagatose 6-phosphate <=> D-Tagatose 1,6-bisphosphate. CTP + D-Tagatose 6-phosphate <=> CDP + D-Tagatose 1,6-bisphosphate (R03237, EC 2.7.1.11). Catalysed by 6-phosphofructokinase 1: ANH9381_0141.
* D-Tagatose 6-phosphate <=> D-Tagatose 1,6-bisphosphate. UTP + D-Tagatose 6-phosphate <=> UDP + D-Tagatose 1,6-bisphosphate (R03238, EC 2.7.1.11). Catalysed by 6-phosphofructokinase 1: ANH9381_0141.
* D-Tagatose 6-phosphate <=> D-Tagatose 1,6-bisphosphate. ITP + D-Tagatose 6-phosphate <=> IDP + D-Tagatose 1,6-bisphosphate (R03239, EC 2.7.1.11). Catalysed by 6-phosphofructokinase 1: ANH9381_0141.
* Galactitol => Galactitol 1-phosphate. Galactitol + Protein N(pi)-phospho-L-histidine <=> Galactitol 1-phosphate + Protein histidine (R05570, EC 2.7.1.200). Catalysed by galactitol PTS system EIIA component: ANH9381_1625; galactitol PTS system EIIB component: ANH9381_1626.
* Galactitol 1-phosphate => D-Tagatose 6-phosphate. Galactitol 1-phosphate + NAD+ <=> D-Tagatose 6-phosphate + NADH + H+ (R05571, EC 1.1.1.251). Catalysed by galactitol-1-phosphate 5-dehydrogenase: ANH9381_1628.
* Sucrose => D-Glucose + D-Fructose. Sucrose + H2O <=> D-Fructose + D-Glucose (R00801, EC 3.2.1.20). Catalysed by alpha-glucosidase: ANH9381_1883.
* D-Glucose 1-phosphate <=> UDP-glucose. UTP + D-Glucose 1-phosphate <=> Diphosphate + UDP-glucose (R00289, EC 2.7.7.9). Catalysed by UTP--glucose-1-phosphate uridylyltransferase: ANH9381_0983.

The pathway described above: Galactose metabolism - Aggregatibacter actinomycetemcomitans ANH9381
KEGG pathway aao00052
Class: Metabolism > Carbohydrate metabolism

Modules complete in this genome:
* Galactose degradation, Leloir pathway, galactose => alpha-D-glucose-1P (M00632)
* UDP-Gal biosynthesis, Gal => UDP-Gal (M00554)
